Organism: Saccharomyces cerevisiae
Category: Metabolite Pathway / Metabolic

Summary:
The biosynthesis of cardiolipin (CL) begins in the endoplasmic reticulum. Glycerone phosphate interacts with an NADPH resulting in the release of NADP and glycerol 3-phosphate. Glycerol 3-phosphate reacts with glycerol-3-phosphate O-acyltransferase resulting in the release of 1-acyl-sn-glycerol 3-phosphate (lysophosphatidic acid or LysoPA). The resulting compound reacts with an acyl-CoA via lysophosphatidate acyltransferase, resulting in the release of a phosphatidic acid (PA or 1,2-diacyl-sn-glycerol 3-phosphate). Phosphatidic acid is transported to the mitochondrial outer membrane. Once in, it gets transported into the mitochondrial inner membrane. The phosphatidic acid reacts with cytidine triphosphate through a phosphatidate cytidyltransferase resulting in the release of a CDP-diacylglycerol (CDP-DG). The resulting compound reacts with a glycerol 3-phosphate through a CDP-diacylglycerol-glycerol-3-phosphate 3-phosphatidyltransferase resulting in the release of cytidine monophosphate and phosphatidylglycerophosphate (PGP). PGP reacts with phosphatidylglycerophosphatase GEP4 resulting in the release of phosphatidylglycerol (PG). PG reacts with a CDP-DG through a cardiolipin synthase resulting in the release of CL and cytidine monophosphate. Cardiolipin remodelling begins with the removal of an acyl chain to form 1-monolysocardiolipin (1-MLCL) via the lipase Cld1p. This is followed by the enzyme Taz1p transferring an acyl chain from a phospholipid (e.g. phosphatidylcholine) to reform cardiolipin.

Proteins:
Glycerol-3-phosphate O-acyltransferase 2 (GPT2, P36148); Glycerol-3-phosphate O-acyltransferase 1 (SCT1, P32784); acyl-CoA:lyso-phospholipid acyltransferase (ALE1, Q08548); Probable 1-acyl-sn-glycerol-3-phosphate acyltransferase (SLC1, P33333); Lipase 4 (TGL4, P36165); Lysophosphatidic acid:oleoyl-CoA acyltransferase 1 (LOA1, Q06508); Lipase 5 (TGL5, Q12043); CDP-diacylglycerol--glycerol-3-phosphate 3-phosphatidyltransferase (PGS1, P25578); Phosphatidate cytidylyltransferase, mitochondrial (TAM41, P53230); Phosphatidylglycerophosphatase GEP4, mitochondrial (GEP4, P38812); Protein UPS1, mitochondrial (UPS1, Q05776); Mitochondrial distribution and morphology protein 34 (MDM34, P53083); Phosphatidate cytidylyltransferase (CDS1, P38221); Mitochondrial distribution and morphology protein 35 (MDM35, O60200); Maintenance of mitochondrial morphology protein 1 (MMM1, P41800); Mitochondrial distribution and morphology protein 10 (MDM10, P18409); Mitochondrial distribution and morphology protein 12 (MDM12, Q92328); Cardiolipin synthase (CMP-forming) (CRD1, Q07560); lipase Cldp1 (CENPK1137D_3078, N1P9W4); transacylase Taz1p (CENPK1137D_1833, N1NWI7)

Metabolites:
(2E)-Hexadecenoyl-CoA; 1-MLCL(0:0/12:0/16:0/18:0); 1-palmitoylglycerol 3-phosphate; 2-MLCL(12:0/16:0/18:0/0:0); CDP-DG(12:0/16:0); CDP-DG(18:0/26:1(11Z)); CL(12:0/16:0/18:0/26:1(11Z)); Coenzyme A; Cytidine monophosphate; Cytidine triphosphate; Glycerol 3-phosphate; Glycerone phosphate; Hydrogen Ion; NADP; NADPH; PA(12:0/16:0); PG(16:0/16:0); PGP(16:0/16:0); Palmityl-CoA; Phosphate; Pyrophosphate; Water

Reactions and transport:
1. Hydrogen Ion + Glycerone phosphate + NADPH => NADP + Glycerol 3-phosphate
2. (2E)-Hexadecenoyl-CoA + Glycerol 3-phosphate => Coenzyme A + 1-palmitoylglycerol 3-phosphate; catalysed by Glycerol-3-phosphate O-acyltransferase (GPT2, SCT1)
3. Palmityl-CoA + 1-palmitoylglycerol 3-phosphate => Coenzyme A + PA(12:0/16:0); catalysed by oleoyl-CoA: lysophosphatidate acyltransferase (LOA1, ALE1, TGL4, SLC1, TGL5)
4. Transport: PA(12:0/16:0) [Mitochondrial Outer Membrane] => PA(12:0/16:0) [Inner Membrane]; transporter: Ups1/Mdm35p heterodimer (UPS1, MDM35)
5. Transport: PA(12:0/16:0) [Endoplasmic Reticulum] => PA(12:0/16:0) [Mitochondrial Outer Membrane]; transporter: ERMES COMPLEX (MMM1, MDM12, MDM10, MDM34)
6. PA(12:0/16:0) + Cytidine triphosphate + Hydrogen Ion => CDP-DG(12:0/16:0) + Pyrophosphate; catalysed by Phosphatidate cytidylyltransferase (CDS1, TAM41); EC 2.7.7.41
7. CDP-DG(12:0/16:0) + Glycerol 3-phosphate => Cytidine monophosphate + PGP(16:0/16:0) + Hydrogen Ion; catalysed by CDP-diacylglycerol--glycerol-3-phosphate 3-phosphatidyltransferase (PGS1); EC 2.7.8.5
8. Water + PGP(16:0/16:0) => PG(16:0/16:0) + Phosphate; catalysed by Phosphatidylglycerophosphatase GEP4, mitochondrial (GEP4); EC 3.1.3.27
9. PG(16:0/16:0) + CDP-DG(18:0/26:1(11Z)) => Cytidine monophosphate + CL(12:0/16:0/18:0/26:1(11Z)) + Hydrogen Ion; catalysed by Cardiolipin synthase (CMP-forming) (CRD1); EC 2.7.8.41
10. CL(12:0/16:0/18:0/26:1(11Z)) => CL(12:0/16:0/18:0/26:1(11Z)) (the change is not specified)
11. CL(12:0/16:0/18:0/26:1(11Z)) => 1-MLCL(0:0/12:0/16:0/18:0); catalysed by lipase Cldp1 (CENPK1137D_3078)
12. 1-MLCL(0:0/12:0/16:0/18:0) => 2-MLCL(12:0/16:0/18:0/0:0)
13. 2-MLCL(12:0/16:0/18:0/0:0) => 2-MLCL(12:0/16:0/18:0/0:0) (the change is not specified)
14. 2-MLCL(12:0/16:0/18:0/0:0) => CL(12:0/16:0/18:0/26:1(11Z)); catalysed by transacylase Taz1p (CENPK1137D_1833)

References:
PMID 8196651, PMID 7961476, PMID 15210723, PMID 7476212, PMID 8789261, PMID 9169874, PMID 11544256, PMID 8196765, PMID 24374639, PMID 7608137, PMID 1332308, PMID 8972579, PMID 8203164

Pathway: Cardiolipin Biosynthesis CL(12:0/16:0/18:0/26:1(11Z)) (SMP0006428, PW007226)